One subsystem of Metapenta model (FLAGlab/MetaPeNTACore), a genome-scale metabolic model of an organism or community that the file does not name: 4 reactions.
The model file names no subsystems; reactions are grouped by the subsystem or pathway that their identifiers have in BiGG, VMH, KEGG or MetaCyc, so a group may be only a fragment of its pathway.

- UDP-glucose; + Quercetin; <=> UDP; + Isoquercitrin;. UDPglucose:flavonol 3-O-D-glucosyltransferase, no gene assigned.
- Isoquercitrin; + UDP-L-rhamnose; <=> Rutin; + UDP;. UDP-L-rhamnose:flavonol-3-O-D-glucoside L-rhamnosyltransferase, no gene assigned.
- Kaempferol; + UDP-glucose; <=> Kaempferol 3-O-glucoside; + UDP;. UDPglucose:flavonol 3-O-D-glucosyltransferase, no gene assigned.
- Kaempferol; + UDP-alpha-D-galactose; <=> Kaempferol-3-O-galactoside; + UDP;. UDP-alpha-D-galactose:kaempferol 3-O-beta-D-galactosyltransferase, no gene assigned.

Subsystem: Flavone and flavonol biosynthesis